Aliivibrio_salmonicida_A_A32_bc76_testmultiplegenomes (TheMEMOLab/SalmonMicrobialGenomeAtlas_SMGA): Transport, extracellular (part 2 of 2)
Organism: Aliivibrio salmonicida
120 reactions and 184 genes.

reaction | equation | compartment | EC | gene rule | PMID
L-methionine transport via ABC system | ATP [cytosol] + H2O [cytosol] + L-methionine [extracellular space] -> ADP [cytosol] + H+ [cytosol] + L-methionine [cytosol] + phosphate [cytosol] | several | - | (Aliivibrio_salmonicida_A_A32_bc76__testmultiplegenomes.RAST.CDS.677 and Aliivibrio_salmonicida_A_A32_bc76__testmultiplegenomes.RAST.CDS.678 and (Aliivibrio_salmonicida_A_A32_bc76__testmultiplegenomes.RAST.CDS.4098 or Aliivibrio_salmonicida_A_A32_bc76__testmultiplegenomes.RAST.CDS.4096)) or Aliivibrio_salmonicida_A_A32_bc76__testmultiplegenomes.RAST.CDS.679 | -
mannitol transport via PEP:Pyr PTS | D-Mannitol [extracellular space] + Phosphoenolpyruvate [cytosol] -> D-Mannitol 1-phosphate [cytosol] + Pyruvate [cytosol] | several | - | Aliivibrio_salmonicida_A_A32_bc76__testmultiplegenomes.RAST.CDS.2179 or Aliivibrio_salmonicida_A_A32_bc76__testmultiplegenomes.RAST.CDS.3900 or (Aliivibrio_salmonicida_A_A32_bc76__testmultiplegenomes.RAST.CDS.2625 or Aliivibrio_salmonicida_A_A32_bc76__testmultiplegenomes.RAST.CDS.3899) or (Aliivibrio_salmonicida_A_A32_bc76__testmultiplegenomes.RAST.CDS.3899 or Aliivibrio_salmonicida_A_A32_bc76__testmultiplegenomes.RAST.CDS.2625) or Aliivibrio_salmonicida_A_A32_bc76__testmultiplegenomes.RAST.CDS.2625 | -
manganese transport in via proton symport | H+ [extracellular space] + Mn2+ [extracellular space] -> H+ [cytosol] + Mn2+ [cytosol] | several | - | - | -
Nicotinic acid transport by proton symport reversible | H+ [cytosol] + Nicotinate [cytosol] <-> H+ [extracellular space] + Nicotinate [extracellular space] | several | - | - | -
Sodium Proton Antiporter (H:Na Is 1:1) | H+ [extracellular space] + Sodium [cytosol] <-> H+ [cytosol] + Sodium [extracellular space] | several | - | Aliivibrio_salmonicida_A_A32_bc76__testmultiplegenomes.RAST.CDS.1285 or Aliivibrio_salmonicida_A_A32_bc76__testmultiplegenomes.RAST.CDS.2206 or Aliivibrio_salmonicida_A_A32_bc76__testmultiplegenomes.RAST.CDS.4090 or (Aliivibrio_salmonicida_A_A32_bc76__testmultiplegenomes.RAST.CDS.4090 or Aliivibrio_salmonicida_A_A32_bc76__testmultiplegenomes.RAST.CDS.3788) or Aliivibrio_salmonicida_A_A32_bc76__testmultiplegenomes.RAST.CDS.3788 or Aliivibrio_salmonicida_A_A32_bc76__testmultiplegenomes.RAST.CDS.24 or (Aliivibrio_salmonicida_A_A32_bc76__testmultiplegenomes.RAST.CDS.3116 and Aliivibrio_salmonicida_A_A32_bc76__testmultiplegenomes.RAST.CDS.1488) or Aliivibrio_salmonicida_A_A32_bc76__testmultiplegenomes.RAST.CDS.3116 or Aliivibrio_salmonicida_A_A32_bc76__testmultiplegenomes.RAST.CDS.2633 or Aliivibrio_salmonicida_A_A32_bc76__testmultiplegenomes.RAST.CDS.1915 or Aliivibrio_salmonicida_A_A32_bc76__testmultiplegenomes.RAST.CDS.2101 or Aliivibrio_salmonicida_A_A32_bc76__testmultiplegenomes.RAST.CDS.2103 or Aliivibrio_salmonicida_A_A32_bc76__testmultiplegenomes.RAST.CDS.2100 or Aliivibrio_salmonicida_A_A32_bc76__testmultiplegenomes.RAST.CDS.2102 or Aliivibrio_salmonicida_A_A32_bc76__testmultiplegenomes.RAST.CDS.2476 or Aliivibrio_salmonicida_A_A32_bc76__testmultiplegenomes.RAST.CDS.4287 | -
Transport of Ammonium ion | Ammonium [extracellular space] <-> Ammonium [cytosol] | several | - | - | -
NADH:flavorubredoxin oxidoreductase, reversible | H+ + NADH + 2 Nitric oxide <-> H2O + Nitrous oxide + NAD+ | cytosol | - | Aliivibrio_salmonicida_A_A32_bc76__testmultiplegenomes.RAST.CDS.2043 | -
nickel transport via ABC system | ATP [cytosol] + H2O [cytosol] + nickel [extracellular space] -> ADP [cytosol] + H+ [cytosol] + nickel [cytosol] + phosphate [cytosol] | several | 3.6.3.24 | (Aliivibrio_salmonicida_A_A32_bc76__testmultiplegenomes.RAST.CDS.697 or Aliivibrio_salmonicida_A_A32_bc76__testmultiplegenomes.RAST.CDS.698) or Aliivibrio_salmonicida_A_A32_bc76__testmultiplegenomes.RAST.CDS.695 or Aliivibrio_salmonicida_A_A32_bc76__testmultiplegenomes.RAST.CDS.672 or Aliivibrio_salmonicida_A_A32_bc76__testmultiplegenomes.RAST.CDS.671 or Aliivibrio_salmonicida_A_A32_bc76__testmultiplegenomes.RAST.CDS.669 or (Aliivibrio_salmonicida_A_A32_bc76__testmultiplegenomes.RAST.CDS.2773 or Aliivibrio_salmonicida_A_A32_bc76__testmultiplegenomes.RAST.CDS.694) or Aliivibrio_salmonicida_A_A32_bc76__testmultiplegenomes.RAST.CDS.673 | -
NMN permease | NMN [extracellular space] -> NMN [cytosol] | several | - | Aliivibrio_salmonicida_A_A32_bc76__testmultiplegenomes.RAST.CDS.1510 | -
O2 transport in via diffusion | O2 [extracellular space] -> O2 [cytosol] | several | - | - | -
Octadecanoate transport via proton symport | H+ [extracellular space] + octadecanoate (n-C18:0) [extracellular space] -> H+ [cytosol] + octadecanoate (n-C18:0) [cytosol] | several | - | Aliivibrio_salmonicida_A_A32_bc76__testmultiplegenomes.RAST.CDS.2092 or Aliivibrio_salmonicida_A_A32_bc76__testmultiplegenomes.RAST.CDS.3641 or Aliivibrio_salmonicida_A_A32_bc76__testmultiplegenomes.RAST.CDS.1055 or Aliivibrio_salmonicida_A_A32_bc76__testmultiplegenomes.RAST.CDS.2091 | -
Lead (Pb+2) ABC transporter | ATP [cytosol] + H2O [cytosol] + Lead [cytosol] -> ADP [cytosol] + H+ [cytosol] + Lead [extracellular space] + phosphate [cytosol] | several | - | Aliivibrio_salmonicida_A_A32_bc76__testmultiplegenomes.RAST.CDS.789 or Aliivibrio_salmonicida_A_A32_bc76__testmultiplegenomes.RAST.CDS.1075 | -
L-phenylalanine reversible transport via proton symport | H+ [extracellular space] + L-phenylalanine [extracellular space] <-> H+ [cytosol] + L-phenylalanine [cytosol] | several | - | - | -
phosphate transport via ABC system | ATP [cytosol] + H2O [cytosol] + phosphate [extracellular space] -> ADP [cytosol] + H+ [cytosol] + 2 phosphate [cytosol] | several | 3.6.3.27 | (Aliivibrio_salmonicida_A_A32_bc76__testmultiplegenomes.RAST.CDS.966 or Aliivibrio_salmonicida_A_A32_bc76__testmultiplegenomes.RAST.CDS.965 or Aliivibrio_salmonicida_A_A32_bc76__testmultiplegenomes.RAST.CDS.2278) or (Aliivibrio_salmonicida_A_A32_bc76__testmultiplegenomes.RAST.CDS.2277 or Aliivibrio_salmonicida_A_A32_bc76__testmultiplegenomes.RAST.CDS.964) or (Aliivibrio_salmonicida_A_A32_bc76__testmultiplegenomes.RAST.CDS.962 or Aliivibrio_salmonicida_A_A32_bc76__testmultiplegenomes.RAST.CDS.2275) or (Aliivibrio_salmonicida_A_A32_bc76__testmultiplegenomes.RAST.CDS.2276 or Aliivibrio_salmonicida_A_A32_bc76__testmultiplegenomes.RAST.CDS.963) | -
PIt6b irreversible | H+ [extracellular space] + phosphate [extracellular space] -> H+ [cytosol] + phosphate [cytosol] | several | - | Aliivibrio_salmonicida_A_A32_bc76__testmultiplegenomes.RAST.CDS.2509 | -
PIt7ir | 3 Sodium [extracellular space] + phosphate [extracellular space] -> 3 Sodium [cytosol] + phosphate [cytosol] | several | - | Aliivibrio_salmonicida_A_A32_bc76__testmultiplegenomes.RAST.CDS.454 | -
Pantothenate reversible transport via proton symport | H+ [extracellular space] + (R)-Pantothenate [extracellular space] <-> H+ [cytosol] + (R)-Pantothenate [cytosol] | several | - | - | -
Diphosphate export via proton symport | H+ [cytosol] + Diphosphate [cytosol] -> H+ [extracellular space] + Diphosphate [extracellular space] | several | - | Aliivibrio_salmonicida_A_A32_bc76__testmultiplegenomes.RAST.CDS.2509 | -
3-phenylpropionate transport via proton symport, reversible | H+ [extracellular space] + Phenylpropanoate [extracellular space] <-> H+ [cytosol] + Phenylpropanoate [cytosol] | several | - | Aliivibrio_salmonicida_A_A32_bc76__testmultiplegenomes.RAST.CDS.2640 | -
L-proline transport via ABC system | ATP [cytosol] + H2O [cytosol] + L-proline [extracellular space] -> ADP [cytosol] + H+ [cytosol] + phosphate [cytosol] + L-proline [cytosol] | several | - | Aliivibrio_salmonicida_A_A32_bc76__testmultiplegenomes.RAST.CDS.670 or Aliivibrio_salmonicida_A_A32_bc76__testmultiplegenomes.RAST.CDS.3829 or Aliivibrio_salmonicida_A_A32_bc76__testmultiplegenomes.RAST.CDS.3830 or (Aliivibrio_salmonicida_A_A32_bc76__testmultiplegenomes.RAST.CDS.3831 or Aliivibrio_salmonicida_A_A32_bc76__testmultiplegenomes.RAST.CDS.4077) | -
Na+/Proline-L Symporter | Sodium [extracellular space] + L-proline [extracellular space] -> Sodium [cytosol] + L-proline [cytosol] | several | - | Aliivibrio_salmonicida_A_A32_bc76__testmultiplegenomes.RAST.CDS.2856 | -
Putrescine-ABC transport | ATP [cytosol] + H2O [cytosol] + Putrescine [extracellular space] -> ADP [cytosol] + H+ [cytosol] + phosphate [cytosol] + Putrescine [cytosol] | several | 3.6.3.31 | Aliivibrio_salmonicida_A_A32_bc76__testmultiplegenomes.RAST.CDS.1421 or (Aliivibrio_salmonicida_A_A32_bc76__testmultiplegenomes.RAST.CDS.1420 or Aliivibrio_salmonicida_A_A32_bc76__testmultiplegenomes.RAST.CDS.1419) or (Aliivibrio_salmonicida_A_A32_bc76__testmultiplegenomes.RAST.CDS.4023 or Aliivibrio_salmonicida_A_A32_bc76__testmultiplegenomes.RAST.CDS.1423) or Aliivibrio_salmonicida_A_A32_bc76__testmultiplegenomes.RAST.CDS.1422 | -
putrescine/ornithine antiporter | Ornithine [cytosol] + Putrescine [extracellular space] <-> Ornithine [extracellular space] + Putrescine [cytosol] | several | - | Aliivibrio_salmonicida_A_A32_bc76__testmultiplegenomes.RAST.CDS.3705 | -
ornithine transport via ABC system | ATP [cytosol] + H2O [cytosol] + Ornithine [extracellular space] -> ADP [cytosol] + H+ [cytosol] + Ornithine [cytosol] + phosphate [cytosol] | several | 3.6.3.21 | (Aliivibrio_salmonicida_A_A32_bc76__testmultiplegenomes.RAST.CDS.995 or Aliivibrio_salmonicida_A_A32_bc76__testmultiplegenomes.RAST.CDS.994) or Aliivibrio_salmonicida_A_A32_bc76__testmultiplegenomes.RAST.CDS.993 or Aliivibrio_salmonicida_A_A32_bc76__testmultiplegenomes.RAST.CDS.996 or Aliivibrio_salmonicida_A_A32_bc76__testmultiplegenomes.RAST.CDS.997 | -
putrescine transport in via proton symport | H+ [extracellular space] + Putrescine [extracellular space] -> H+ [cytosol] + Putrescine [cytosol] | several | - | Aliivibrio_salmonicida_A_A32_bc76__testmultiplegenomes.RAST.CDS.3705 | -
riboflavin transport in via proton symport reversible | H+ [extracellular space] + Riboflavin [extracellular space] <-> H+ [cytosol] + Riboflavin [cytosol] | several | - | - | -
D-ribose transport via ABC system | ATP [cytosol] + H2O [cytosol] + D-ribose [extracellular space] -> ADP [cytosol] + H+ [cytosol] + phosphate [cytosol] + D-ribose [cytosol] | several | 3.6.3.17 | Aliivibrio_salmonicida_A_A32_bc76__testmultiplegenomes.RAST.CDS.1233 or Aliivibrio_salmonicida_A_A32_bc76__testmultiplegenomes.RAST.CDS.1232 or Aliivibrio_salmonicida_A_A32_bc76__testmultiplegenomes.RAST.CDS.1235 or Aliivibrio_salmonicida_A_A32_bc76__testmultiplegenomes.RAST.CDS.1234 | -
salicin transport via PEP:Pyr PTS | Phosphoenolpyruvate [cytosol] + Salicin [extracellular space] -> Pyruvate [cytosol] + Salicin 6-phosphate [cytosol] | several | - | Aliivibrio_salmonicida_A_A32_bc76__testmultiplegenomes.RAST.CDS.2179 | -
D sorbitol transport via PEPPyr PTS | Phosphoenolpyruvate [cytosol] + D-glucitol [extracellular space] -> Pyruvate [cytosol] + D-Sorbitol 6-phosphate [cytosol] | several | - | Aliivibrio_salmonicida_A_A32_bc76__testmultiplegenomes.RAST.CDS.2179 | -
L-serine reversible transport via proton symport | H+ [extracellular space] + L-serine [extracellular space] <-> H+ [cytosol] + L-serine [cytosol] | several | - | Aliivibrio_salmonicida_A_A32_bc76__testmultiplegenomes.RAST.CDS.1579 | -
Siroheme transport via ABC system | ATP [cytosol] + H2O [cytosol] + Siroheme [extracellular space] -> ADP [cytosol] + H+ [cytosol] + phosphate [cytosol] + Siroheme [cytosol] | several | - | - | -
sulfate transport in via proton symport | H+ [extracellular space] + sulfate [extracellular space] <-> H+ [cytosol] + sulfate [cytosol] | several | - | Aliivibrio_salmonicida_A_A32_bc76__testmultiplegenomes.RAST.CDS.2008 or Aliivibrio_salmonicida_A_A32_bc76__testmultiplegenomes.RAST.CDS.4075 | -
spermidine transport via ABC system | ATP [cytosol] + H2O [cytosol] + Spermidine [extracellular space] -> ADP [cytosol] + H+ [cytosol] + phosphate [cytosol] + Spermidine [cytosol] | several | 3.6.3.31 | Aliivibrio_salmonicida_A_A32_bc76__testmultiplegenomes.RAST.CDS.1421 or (Aliivibrio_salmonicida_A_A32_bc76__testmultiplegenomes.RAST.CDS.1420 or Aliivibrio_salmonicida_A_A32_bc76__testmultiplegenomes.RAST.CDS.1419) or (Aliivibrio_salmonicida_A_A32_bc76__testmultiplegenomes.RAST.CDS.4023 or Aliivibrio_salmonicida_A_A32_bc76__testmultiplegenomes.RAST.CDS.1423) or Aliivibrio_salmonicida_A_A32_bc76__testmultiplegenomes.RAST.CDS.1422 | -
Succintate transport via proton symport (3 H) | 3 H+ [extracellular space] + Succinate [extracellular space] -> 3 H+ [cytosol] + Succinate [cytosol] | several | - | Aliivibrio_salmonicida_A_A32_bc76__testmultiplegenomes.RAST.CDS.2330 or Aliivibrio_salmonicida_A_A32_bc76__testmultiplegenomes.RAST.CDS.2622 | -
succinate transport via proton symport | H+ [extracellular space] + Succinate [extracellular space] <-> H+ [cytosol] + Succinate [cytosol] | several | - | - | -
sucrose transport via PEP:Pyr PTS | Phosphoenolpyruvate [cytosol] + Sucrose [extracellular space] -> Pyruvate [cytosol] + Sucrose 6-phosphate [cytosol] | several | - | Aliivibrio_salmonicida_A_A32_bc76__testmultiplegenomes.RAST.CDS.2179 | -
sulfate transport via ABC system | ATP [cytosol] + H2O [cytosol] + sulfate [extracellular space] -> ADP [cytosol] + H+ [cytosol] + phosphate [cytosol] + sulfate [cytosol] | several | 3.6.3.25 | Aliivibrio_salmonicida_A_A32_bc76__testmultiplegenomes.RAST.CDS.2176 | -
thiamine transport via ABC system | ATP [cytosol] + H2O [cytosol] + Thiamin [extracellular space] -> ADP [cytosol] + H+ [cytosol] + phosphate [cytosol] + Thiamin [cytosol] | several | - | Aliivibrio_salmonicida_A_A32_bc76__testmultiplegenomes.RAST.CDS.235 and Aliivibrio_salmonicida_A_A32_bc76__testmultiplegenomes.RAST.CDS.233 and Aliivibrio_salmonicida_A_A32_bc76__testmultiplegenomes.RAST.CDS.234 | -
trehalose transport via PEP:Pyr PTS | Phosphoenolpyruvate [cytosol] + Trehalose [extracellular space] -> Pyruvate [cytosol] + alpha,alpha-Trehalose 6-phosphate [cytosol] | several | 2.7.1.69 | Aliivibrio_salmonicida_A_A32_bc76__testmultiplegenomes.RAST.CDS.3297 or Aliivibrio_salmonicida_A_A32_bc76__testmultiplegenomes.RAST.CDS.3297 or Aliivibrio_salmonicida_A_A32_bc76__testmultiplegenomes.RAST.CDS.2179 | -
L-tryptophan reversible transport via proton symport | H+ [extracellular space] + L-tryptophan [extracellular space] <-> H+ [cytosol] + L-tryptophan [cytosol] | several | - | - | -
Tetradecanoate transport via proton symport | H+ [extracellular space] + tetradecanoate (n-C14:0) [extracellular space] -> H+ [cytosol] + tetradecanoate (n-C14:0) [cytosol] | several | - | Aliivibrio_salmonicida_A_A32_bc76__testmultiplegenomes.RAST.CDS.2091 or Aliivibrio_salmonicida_A_A32_bc76__testmultiplegenomes.RAST.CDS.1055 or Aliivibrio_salmonicida_A_A32_bc76__testmultiplegenomes.RAST.CDS.3641 or Aliivibrio_salmonicida_A_A32_bc76__testmultiplegenomes.RAST.CDS.2092 | -
L-tyrosine reversible transport via proton symport | H+ [extracellular space] + L-tyrosine [extracellular space] <-> H+ [cytosol] + L-tyrosine [cytosol] | several | - | Aliivibrio_salmonicida_A_A32_bc76__testmultiplegenomes.RAST.CDS.1584 or Aliivibrio_salmonicida_A_A32_bc76__testmultiplegenomes.RAST.CDS.1559 or Aliivibrio_salmonicida_A_A32_bc76__testmultiplegenomes.RAST.CDS.1585 | -
uracil transport in via proton symport | H+ [extracellular space] + uracil [extracellular space] -> H+ [cytosol] + uracil [cytosol] | several | - | Aliivibrio_salmonicida_A_A32_bc76__testmultiplegenomes.RAST.CDS.2213 or Aliivibrio_salmonicida_A_A32_bc76__testmultiplegenomes.RAST.CDS.2213 | -
L-valine reversible transport via proton symport | H+ [extracellular space] + L-valine [extracellular space] <-> H+ [cytosol] + L-valine [cytosol] | several | - | - | -
xanthine transport in via proton symport | H+ [extracellular space] + Xanthine [extracellular space] -> H+ [cytosol] + Xanthine [cytosol] | several | - | Aliivibrio_salmonicida_A_A32_bc76__testmultiplegenomes.RAST.CDS.107 or Aliivibrio_salmonicida_A_A32_bc76__testmultiplegenomes.RAST.CDS.107 | -
zinc transport via ABC system | ATP [cytosol] + H2O [cytosol] + Zinc [extracellular space] -> ADP [cytosol] + H+ [cytosol] + phosphate [cytosol] + Zinc [cytosol] | several | 3.6.3.5 | (Aliivibrio_salmonicida_A_A32_bc76__testmultiplegenomes.RAST.CDS.1012 or Aliivibrio_salmonicida_A_A32_bc76__testmultiplegenomes.RAST.CDS.835) or (Aliivibrio_salmonicida_A_A32_bc76__testmultiplegenomes.RAST.CDS.832 or Aliivibrio_salmonicida_A_A32_bc76__testmultiplegenomes.RAST.CDS.1013) or (Aliivibrio_salmonicida_A_A32_bc76__testmultiplegenomes.RAST.CDS.1014 or Aliivibrio_salmonicida_A_A32_bc76__testmultiplegenomes.RAST.CDS.833 or Aliivibrio_salmonicida_A_A32_bc76__testmultiplegenomes.RAST.CDS.834) | -
Major Facilitator (Mfs) Tcdb:2.A.18.6.3 | L-glutamate [extracellular space] + Sodium [extracellular space] -> L-glutamate [cytosol] + Sodium [cytosol] | several | - | Aliivibrio_salmonicida_A_A32_bc76__testmultiplegenomes.RAST.CDS.3197 or Aliivibrio_salmonicida_A_A32_bc76__testmultiplegenomes.RAST.CDS.1768 or Aliivibrio_salmonicida_A_A32_bc76__testmultiplegenomes.RAST.CDS.3969 or Aliivibrio_salmonicida_A_A32_bc76__testmultiplegenomes.RAST.CDS.3199 or Aliivibrio_salmonicida_A_A32_bc76__testmultiplegenomes.RAST.CDS.1597 or Aliivibrio_salmonicida_A_A32_bc76__testmultiplegenomes.RAST.CDS.3198 | -
Lysine/Cadaverine antiporter | 1,5-Diaminopentane [cytosol] + H+ [extracellular space] + L-lysine [extracellular space] <-> 1,5-Diaminopentane [extracellular space] + H+ [cytosol] + L-lysine [cytosol] | several | - | Aliivibrio_salmonicida_A_A32_bc76__testmultiplegenomes.RAST.CDS.2322 | -
L-lysine transport out via proton antiport reversible | H+ [extracellular space] + L-lysine [cytosol] <-> H+ [cytosol] + L-lysine [extracellular space] | several | - | Aliivibrio_salmonicida_A_A32_bc76__testmultiplegenomes.RAST.CDS.1219 or Aliivibrio_salmonicida_A_A32_bc76__testmultiplegenomes.RAST.CDS.4157 or Aliivibrio_salmonicida_A_A32_bc76__testmultiplegenomes.RAST.CDS.2873 or Aliivibrio_salmonicida_A_A32_bc76__testmultiplegenomes.RAST.CDS.4013 or Aliivibrio_salmonicida_A_A32_bc76__testmultiplegenomes.RAST.CDS.1694 or Aliivibrio_salmonicida_A_A32_bc76__testmultiplegenomes.RAST.CDS.3070 | -
L-lysine transport via ABC system | ATP [cytosol] + H2O [cytosol] + L-lysine [extracellular space] -> ADP [cytosol] + H+ [cytosol] + L-lysine [cytosol] + phosphate [cytosol] | several | 3.6.3.21 | (Aliivibrio_salmonicida_A_A32_bc76__testmultiplegenomes.RAST.CDS.995 or Aliivibrio_salmonicida_A_A32_bc76__testmultiplegenomes.RAST.CDS.994) or Aliivibrio_salmonicida_A_A32_bc76__testmultiplegenomes.RAST.CDS.997 | -
Copper transport via ABC system | ATP [cytosol] + Cu2+ [extracellular space] + H2O [cytosol] -> ADP [cytosol] + Cu2+ [cytosol] + H+ [cytosol] + phosphate [cytosol] | several | 3.6.3.4 | Aliivibrio_salmonicida_A_A32_bc76__testmultiplegenomes.RAST.CDS.789 or Aliivibrio_salmonicida_A_A32_bc76__testmultiplegenomes.RAST.CDS.1433 or Aliivibrio_salmonicida_A_A32_bc76__testmultiplegenomes.RAST.CDS.1075 | -
Copper export via ATPase | ATP [cytosol] + Cu2+ [cytosol] + H2O [cytosol] -> ADP [cytosol] + Cu2+ [extracellular space] + H+ [cytosol] + phosphate [cytosol] | several | 3.6.3, 3.6.3.4 | Aliivibrio_salmonicida_A_A32_bc76__testmultiplegenomes.RAST.CDS.1075 or Aliivibrio_salmonicida_A_A32_bc76__testmultiplegenomes.RAST.CDS.789 or Aliivibrio_salmonicida_A_A32_bc76__testmultiplegenomes.RAST.CDS.1433 | -
formate transport in via proton symport | Formate [extracellular space] + H+ [extracellular space] <-> Formate [cytosol] + H+ [cytosol] | several | - | Aliivibrio_salmonicida_A_A32_bc76__testmultiplegenomes.RAST.CDS.992 | -
OxalateFormate antiporter | Formate [cytosol] + oxalate(2-) [extracellular space] <-> Formate [extracellular space] + oxalate(2-) [cytosol] | several | - | Aliivibrio_salmonicida_A_A32_bc76__testmultiplegenomes.RAST.CDS.3274 | -
potassium transport via uniport reversible (facilitated diffusion) | potassium [extracellular space] <-> potassium [cytosol] | several | - | - | -
potassium proton antiporter irreversible | H+ [extracellular space] + potassium [cytosol] -> H+ [cytosol] + potassium [extracellular space] | several | - | Aliivibrio_salmonicida_A_A32_bc76__testmultiplegenomes.RAST.CDS.188 or Aliivibrio_salmonicida_A_A32_bc76__testmultiplegenomes.RAST.CDS.187 | -
potassium irreversible transport  via proton symport | H+ [extracellular space] + potassium [extracellular space] -> H+ [cytosol] + potassium [cytosol] | several | - | Aliivibrio_salmonicida_A_A32_bc76__testmultiplegenomes.RAST.CDS.2798 or (Aliivibrio_salmonicida_A_A32_bc76__testmultiplegenomes.RAST.CDS.18 or Aliivibrio_salmonicida_A_A32_bc76__testmultiplegenomes.RAST.CDS.2799) | -
magnesium transport via ABC system | ATP [cytosol] + H2O [cytosol] + magnesium [extracellular space] -> ADP [cytosol] + H+ [cytosol] + magnesium [cytosol] + phosphate [cytosol] | several | 3.6.3.2 | - | -
magnesium transport in/out via permease (no H+) | magnesium [cytosol] <-> magnesium [extracellular space] | several | - | Aliivibrio_salmonicida_A_A32_bc76__testmultiplegenomes.RAST.CDS.3692 | -